Path2Models BMID000000141774: Stilbenoid, diarylheptanoid and gingerol biosynthesis
Organism: Polaromonas sp. (strain JS666 / ATCC BAA-500)
1 reaction and 1 gene.
The model assigns no subsystems; reactions are grouped by the KEGG pathway of their KEGG reaction, so a group may be only a fragment of its pathway. Arrows are two-way because the pipeline did not curate directions.

- piceatannol <-> trans-resveratrol in the intracellular. R04257 (EC 1.14.-.-), encoded by Bpro_1581. KEGG R04257.